Paracoccus_lumpedNitrification_completeMedia (Riemer1818/cattlelyst_models_2021): Riboflavin metabolism
Organism: Paracoccus denitrificans
9 reactions and 11 genes.
The model file names no subsystems; reactions are grouped by the subsystem or pathway that their identifiers have in BiGG, VMH, KEGG or MetaCyc, so a group may be only a fragment of its pathway.

reaction | equation | compartment | EC | gene rule | PMID
rxn05040_c0: D ribulose 5 phosphate formate lyase L 3 4 dihydroxybutan 2 one 4 phosphate forming | D-Ribulose5-phosphate -> Formate + H+ + 3-4-dihydroxy-2-butanone4-phosphate | cytosol_0 | 4.1.99.12 | (fig|266.10.peg.2928 or fig|266.10.peg.1693) and (fig|266.10.peg.5154 or fig|266.10.peg.1693) | -
rxn03080_c0: 5 amino 6 D ribitylaminouracil butanedionetransferase | 4--1-D-Ribitylamino-5-aminouracil + 3-4-dihydroxy-2-butanone4-phosphate <-> 2 H2O + Phosphate + H+ + 6-7-Dimethyl-8--1-D-ribityllumazine | cytosol_0 | 2.5.1.78 | fig|266.10.peg.1694 | -
rxn00048_c0: 6 7 Dimethyl 8 1 D ribityllumazine 6 7 dimethyl 8 1 D ribityllumazine 2 3 butanediyltransferase | H+ + 2 6-7-Dimethyl-8--1-D-ribityllumazine -> Riboflavin + 4--1-D-Ribitylamino-5-aminouracil | cytosol_0 | 2.5.1.9 | fig|266.10.peg.1691 | -
rxn00392_c0: ATP:riboflavin 5'-phosphotransferase | ATP + Riboflavin <-> ADP + FMN + H+ | cytosol_0 | 2.7.1.26 | fig|266.10.peg.2864 and fig|266.10.peg.2864 | -
rxn00122_c0: ATP:FMN adenylyltransferase | ATP + FMN -> PPi + FAD | cytosol_0 | 2.7.7.2 | fig|266.10.peg.2864 and fig|266.10.peg.2864 | -
rxn00300_c0: GTP 7 8 8 9 dihydrolase diphosphate forming | 3 H2O + GTP -> PPi + Formate + 3 H+ + 2,5-Diamino-6-(5'-phosphoribosylamino)-4-pyrimidineone | cytosol_0 | 3.5.4.25 | fig|266.10.peg.5154 or fig|266.10.peg.1693 | -
rxn02475_c0: 2 5 Diamino 6 hydroxy 4 5 phosphoribosylamino pyrimidine 2 aminohydrolase | H2O + H+ + 2,5-Diamino-6-(5'-phosphoribosylamino)-4-pyrimidineone -> NH3 + 5-Amino-6--5-phosphoribosylaminouracil | cytosol_0 | 3.5.4.26 | (fig|266.10.peg.1687 and (fig|266.10.peg.1905 or fig|266.10.peg.1687)) or fig|266.10.peg.1987 or fig|266.10.peg.3423 or fig|266.10.peg.3432 | -
rxn02474_c0: 5-amino-6-(5-phosphoribitylamino)uracil:NADP+ 1'-oxidoreductase | NADP + 5-Amino-6--5-phosphoribitylaminouracil <-> NADPH + H+ + 5-Amino-6--5-phosphoribosylaminouracil | cytosol_0 | 1.1.1.193 | fig|266.10.peg.1687 or fig|266.10.peg.1687 | -
rxn05039_c0: pyrimidine phosphatase | H2O + 5-Amino-6--5-phosphoribitylaminouracil -> 4--1-D-Ribitylamino-5-aminouracil + Phosphate | cytosol_0 | 3.1.3.-, 3.1.3.104 | unknown gene | -